Reactions with no subsystem in Acidobacterium capsulatum (strain ATCC 51196 / DSM 11244 / JCM 7670) (part 3 of 5)
Subsystem of Path2Models BMID000000141393, a genome-scale metabolic model of Acidobacterium capsulatum (strain ATCC 51196 / DSM 11244 / JCM 7670). It holds 717 reactions and 438 genes.

- acetate + a rhamnogalacturonan type I ⇌ a 3-O-acetylated rhamnogalacturonan I + H2O in the intracellular. MNXR21913_i (EC 3.1.1.86), encoded by MetaCyc_GKF4_550_MONOMER.
- acetate + a rhamnogalacturonan type I ⇌ a 2-O-acetylated rhamnogalacturonan I + H2O in the intracellular. MNXR21912_i (EC 3.1.1.86), encoded by MetaCyc_GKF4_550_MONOMER.
- H(+) + acetate + 6-(alpha-D-glucosaminyl)-1-phosphatidyl-1D-myo-inositol ⇌ a 6-(N-acetyl-D-glucosaminyl)-1-phosphatidyl-1D-myo-inositol + H2O in the intracellular. MNXR49050_i (EC 3.5.1.89), encoded by MetaCyc_GKF4_980_MONOMER or MetaCyc_GKF4_2748_MONOMER or MetaCyc_GKF4_3346_MONOMER.
- 2 H(+) + acetate + L-selenocysteine zwitterion ⇌ H(+) + O-acetyl-L-serine zwitterion + hydrogen selenide in the intracellular. O3-Acetyl-L-serine acetate-lyase (adding hydrogen sulfide) (EC 2.5.1.47), encoded by MetaCyc_GKF4_2838_MONOMER or MetaCyc_GKF4_985_MONOMER or MetaCyc_GKF4_2678_MONOMER.
- a menaquinol + oxaloacetate ⇌ a menaquinone + (S)-malate in the intracellular. MNXR52452_i (EC 1.1.5.4), no gene assigned.
- protoporphyrinogen(2-) + 3 a menaquinone ⇌ 3 a menaquinol + Protoporphyrin in the intracellular. MNXR63934_i (EC 1.3.5.3), no gene assigned.
- 2 H(+) + H2 + a menaquinone ⇌ 2 H(+) + a menaquinol in the intracellular. MNXR63898_i (EC 1.12.99.6), encoded by MetaCyc_GKF4_2998_MONOMER.
- succinate(2-) + a menaquinone ⇌ a menaquinol + fumarate(2-) in the intracellular. MNXR52112_i (EC 1.3.5.4), encoded by MetaCyc_GKF4_3081_MONOMER.
- L-canavanine + fumarate(2-) ⇌ canavaninosuccinate in the intracellular. MNXR22505_i (EC 4.3.2.1), encoded by MetaCyc_GKF4_2936_MONOMER.
- H(+) + canavaninosuccinate + diphosphate(3-) + AMP ⇌ O-ureidohomoserine + ATP + L-aspartate(1-) in the intracellular. MNXR20784_i (EC 6.3.4.5), encoded by MetaCyc_GKF4_3041_MONOMER.
- L-cysteine zwitterion + an L-cysteine desulfurase ⇌ L-alanine zwitterion + an [L-cysteine desulfurase]-S-sulfanyl-L-cysteine in the intracellular. MNXR24160_i (EC 2.8.1.7), encoded by MetaCyc_GKF4_3132_MONOMER or MetaCyc_GKF4_1577_MONOMER or MetaCyc_GKF4_2492_MONOMER.
- an L-cysteine desulfurase + S-sulfanyl-[acceptor] ⇌ an [L-cysteine desulfurase]-S-sulfanyl-L-cysteine + a sulfur acceptor in the intracellular. MNXR49618_i, encoded by MetaCyc_GKF4_3132_MONOMER or MetaCyc_GKF4_1577_MONOMER or MetaCyc_GKF4_2492_MONOMER.
- AMP + an L-cysteine desulfurase + a thiocarboxy-adenylated-[ThiS-Protein] ⇌ an [L-cysteine desulfurase]-S-sulfanyl-L-cysteine + a carboxy-adenylated-[ThiS sulfur-carrier protein] in the intracellular. MNXR22265_i, no gene assigned.
- a ThiI sulfur-carrier protein + AMP + a thiocarboxy-adenylated-[ThiS-Protein] ⇌ a [ThiI sulfur-carrier protein]-S-sulfanylcysteine + a carboxy-adenylated-[ThiS sulfur-carrier protein] in the intracellular. MNXR24016_i, no gene assigned.
- L-cysteine zwitterion + a [ThiI sulfur-carrier protein]-L-cysteine ⇌ a [ThiI sulfur-carrier protein]-S-sulfanylcysteine + L-alanine zwitterion in the intracellular. MNXR49832_i (EC 2.8.1.7), encoded by MetaCyc_GKF4_3132_MONOMER or MetaCyc_GKF4_1577_MONOMER or MetaCyc_GKF4_2492_MONOMER.
- H(+) + L-cysteine zwitterion + a sulfur acceptor ⇌ L-alanine zwitterion + S-sulfanyl-[acceptor] in the intracellular. MNXR62633_i (EC 2.8.1.7), encoded by MetaCyc_GKF4_3132_MONOMER or MetaCyc_GKF4_1577_MONOMER or MetaCyc_GKF4_2492_MONOMER.
- H(+) + S-adenosyl-L-homocysteine + 5'-deoxyadenosine + L-methionine zwitterion + an unsulfurated sulfur acceptor + 2-methylthio-N-6-isopentyl adenosine-37 tRNA ⇌ 2 S-adenosyl-L-methionine + N-6-isopentyl adenosine-37 tRNA + S-sulfanyl-[acceptor] in the intracellular. MNXR49860_i (EC 2.8.1.-), encoded by MetaCyc_GKF4_455_MONOMER.
- S-adenosyl-L-methionine + peptidyl-glutamate ⇌ a protein-L-glutamate--O5-methyl-ester + S-adenosyl-L-homocysteine in the intracellular. MNXR61903_i (EC 2.1.1.80), encoded by MetaCyc_GKF4_944_MONOMER.
- methanol + peptidyl-glutamate ⇌ a protein-L-glutamate--O5-methyl-ester + H2O in the intracellular. MNXR62022_i (EC 3.1.1.61), encoded by MetaCyc_GKF4_947_MONOMER.
- H(+) + S-adenosyl-L-homocysteine + menaquinol-8 ⇌ S-adenosyl-L-methionine + 2-demethylmenaquinol-8 in the intracellular. MNXR710_i (EC 2.1.1.163), encoded by MetaCyc_GKF4_3079_MONOMER.
- 3 H(+) + 5'-deoxyadenosine + formate + L-methionine zwitterion + 4-amino-2-methyl-5-phosphonatomethylpyrimidine(2-) + carbon monoxide ⇌ S-adenosyl-L-methionine + 5-amino-1-(5-phosphonato-D-ribosyl)imidazol-3-ium in the intracellular. MNXR57577_i (EC 4.1.99.17), encoded by MetaCyc_GKF4_2712_MONOMER.
- S-adenosyl-L-homocysteine + malonyl-CoA methyl ester ⇌ S-adenosyl-L-methionine + malonyl-CoA in the intracellular. MNXR62389_i (EC 2.1.1.197), no gene assigned.
- 3 H(+) + 4-coumaroyl-CoA + 3 malonyl-CoA ⇌ 4 CoA + trans-resveratrol + 4 CO(2) in the intracellular. MNXR63606_i (EC 2.3.1.95), encoded by MetaCyc_GKF4_3264_MONOMER.
- 2-Hydroxymuconate semialdehyde + CO(2) ⇌ H(+) + H(+) + 2-hydroxy-5-carboxymuconate-6-semialdehyde in the intracellular. MNXR62231_i, no gene assigned.
- H(+) + 2-hydroxy-5-carboxymuconate-6-semialdehyde ⇌ 3,4-dihydroxybenzoate + dioxygen in the intracellular. MNXR21085_i, no gene assigned.
- dioxygen + dinitrogen ⇌ 2 nitric oxide in the intracellular. R09996, no gene assigned.
- 2 H(+) + 2 superoxide ⇌ hydrogen peroxide + dioxygen in the intracellular. superoxide:superoxide oxidoreductase (EC 1.15.1.1), encoded by MetaCyc_GKF4_2226_MONOMER.
- H(+) + 6-(2-azaniumyl-2-carboxylatoethyl)-7,8-dioxo-1,2,3,4,7,8-hexahydroquinoline-2,4-dicarboxylate + 3 dioxygen ⇌ 4,5-dioxo-4,5-dihydro-1H-pyrrolo[2,3-f]quinoline-2,7,9-tricarboxylate + 2 H2O + 2 hydrogen peroxide in the intracellular. MNXR19275_i (EC 1.3.3.11), encoded by MetaCyc_GKF4_1981_MONOMER.
- H2O + dioxygen + monoamine ⇌ hydrogen peroxide + aldehyde + an alkylamine in the intracellular. MNXR63782_i (EC 1.4.3.4), encoded by MetaCyc_GKF4_953_MONOMER.
- H2O + aldehyde + NADP(+) ⇌ 2 H(+) + NADPH + fatty acid anion in the intracellular. aldehyde:NADP+ oxidoreductase (EC 1.2.1.4, 1.2.1.5), encoded by MetaCyc_GKF4_2682_MONOMER.
- H2O + fatty aldehyde + NAD(+) ⇌ H(+) + NADH(2-) + fatty acid anion in the intracellular. MNXR63220_i (EC 1.2.1.3), encoded by MetaCyc_GKF4_1295_MONOMER or MetaCyc_GKF4_1653_MONOMER or MetaCyc_GKF4_1838_MONOMER or MetaCyc_GKF4_2254_MONOMER or MetaCyc_GKF4_3429_MONOMER.
- H2O + N-acyl-D-aspartic acid ⇌ fatty acid anion + D-aspartate(1-) in the intracellular. N-Acyl-D-aspartate amidohydrolase (EC 3.5.1.83), encoded by MetaCyc_GKF4_34_MONOMER.
- H2O + fatty aldehyde + NAD(+) ⇌ 2 H(+) + NADH(2-) + a 2,3,4-saturated fatty acid in the intracellular. MNXR64144_i (EC 1.2.1.-), encoded by MetaCyc_GKF4_1295_MONOMER or MetaCyc_GKF4_1653_MONOMER or MetaCyc_GKF4_1838_MONOMER or MetaCyc_GKF4_2254_MONOMER or MetaCyc_GKF4_3429_MONOMER.
- diphosphate(3-) + AMP + a 2,3,4-saturated fatty acyl CoA ⇌ CoA + ATP + a 2,3,4-saturated fatty acid in the intracellular. MNXR61858_i (EC 6.2.1.3), no gene assigned.
- H2O + a 2,3,4-saturated fatty acyl CoA ⇌ H(+) + CoA + a 2,3,4-saturated fatty acid in the intracellular. MNXR64197_i (EC 3.1.2.2), encoded by MetaCyc_GKF4_878_MONOMER.
- 2 H(+) + NADH(2-) + (2-trans-6-trans)-farnesoate ⇌ (2E,6E)-farnesal + H2O + NAD(+) in the intracellular. MNXR62414_i (EC 1.2.1.3), encoded by MetaCyc_GKF4_1295_MONOMER or MetaCyc_GKF4_1653_MONOMER or MetaCyc_GKF4_1838_MONOMER or MetaCyc_GKF4_2254_MONOMER or MetaCyc_GKF4_3429_MONOMER.
- H(+) + NADH(2-) + 3-indoleglycolaldehyde ⇌ NAD(+) + indole-3-glycol in the intracellular. MNXR22689_i (EC 1.1.1.1), encoded by MetaCyc_GKF4_3439_MONOMER.
- phytenal: C20H38O + NAD(+) + H2O ⇌ phytenate: C20H37O2 + NADH(2-) + 2 H(+) in the intracellular. RXN66-479, no gene assigned.
- H(+) + NADPH + ADP ⇌ NADH(2-) + ATP in the intracellular. ATP:NADH 2'-phosphotransferase (EC 2.7.1.86), encoded by MetaCyc_GKF4_668_MONOMER.
- H2O + octanal + NAD(+) ⇌ 2 H(+) + NADH(2-) + octanoate in the intracellular. MNXR20704_i (EC 1.2.1.3), no gene assigned.
- H2O + fatty aldehyde + NAD(+) ⇌ 2 H(+) + NADH(2-) + a straight chain 2,3,4-saturated fatty acid in the intracellular. MNXR64148_i (EC 1.2.1.-), no gene assigned.
- H(+) + NADH(2-) + (5-hydroxyindol-3-yl)acetaldehyde ⇌ NAD(+) + 5-hydroxytryptophol in the intracellular. MNXR21032_i (EC 1.1.1.1), encoded by MetaCyc_GKF4_3439_MONOMER.
- H(+) + NADH(2-) + an oxidized electron acceptor ⇌ AH2 + NAD(+) in the intracellular. NADH:acceptor oxidoreductase (EC 1.6.99.3, 1.6.99.5), encoded by MetaCyc_GKF4_280_MONOMER or MetaCyc_GKF4_281_MONOMER or MetaCyc_GKF4_282_MONOMER or MetaCyc_GKF4_283_MONOMER or MetaCyc_GKF4_284_MONOMER or MetaCyc_GKF4_285_MONOMER or MetaCyc_GKF4_286_MONOMER or MetaCyc_GKF4_287_MONOMER or MetaCyc_GKF4_288_MONOMER or MetaCyc_GKF4_290_MONOMER or MetaCyc_GKF4_291_MONOMER or MetaCyc_GKF4_292_MONOMER or MetaCyc_GKF4_900_MONOMER or MetaCyc_GKF4_2418_MONOMER or MetaCyc_GKF4_2513_MONOMER or MetaCyc_GKF4_2514_MONOMER or MetaCyc_GKF4_2516_MONOMER or MetaCyc_GKF4_2517_MONOMER or MetaCyc_GKF4_2518_MONOMER or MetaCyc_GKF4_2519_MONOMER or MetaCyc_GKF4_2520_MONOMER or MetaCyc_GKF4_2521_MONOMER or MetaCyc_GKF4_2522_MONOMER or MetaCyc_GKF4_2523_MONOMER or MetaCyc_GKF4_2524_MONOMER or MetaCyc_GKF4_3403_MONOMER.
- pyruvate + AH2 ⇌ (S)-lactate + an oxidized electron acceptor in the intracellular. MNXR62000_i, no gene assigned.
- 2 H(+) + 2-iminoacetate + 5'-deoxyadenosine + L-methionine zwitterion + 4-methylphenol + an oxidized electron acceptor ⇌ S-adenosyl-L-methionine + AH2 + L-tyrosine zwitterion in the intracellular. MNXR57578_i (EC 4.1.99.19), no gene assigned.
- 2 H(+) + ascorbate + an oxidized electron acceptor ⇌ AH2 + Ascorbate radical in the intracellular. MNXR62255_i, no gene assigned.
- H(+) + 2-acetyllactate + an oxidized electron acceptor ⇌ CO(2) + butane-2,3-dione + AH2 in the intracellular. MNXR63289_i, no gene assigned.
- pyruvate + AH2 ⇌ (R)-lactate + an oxidized electron acceptor in the intracellular. (R)-2-hydroxy-acid:acceptor 2-oxidoreductase (EC 1.1.99.6), encoded by MetaCyc_GKF4_2285_MONOMER.
- 2 H(+) + 3 AH2 + heme b + 3 dioxygen ⇌ Fe(2+) + 3 H2O + biliverdin(2-) + carbon monoxide + 3 an oxidized electron acceptor in the intracellular. MNXR61977_i (EC 1.14.99.3), encoded by MetaCyc_GKF4_874_MONOMER.
- AH2 + (2E)-3-[(3aS,4S,5R,7aS)-5-hydroxy-7a-methyl-1-oxo-octahydro-1H-inden-4-yl]prop-2-enoyl-CoA ⇌ 5-hydroxy-3-[(3aS,4S,5R,7aS)-7a-methyl-1,5-dioxo-octahydro-1H-inden-4-yl]propanoyl-CoA + an oxidized electron acceptor in the intracellular. MNXR62680_i (EC 1.3.99.-), no gene assigned.
- H(+) + NADPH + 3-[(3aS,4S,7aS)-7a-methyl-1,5-dioxo-octahydro-1H-inden-4-yl]propanoyl-CoA ⇌ 5-hydroxy-3-[(3aS,4S,5R,7aS)-7a-methyl-1,5-dioxo-octahydro-1H-inden-4-yl]propanoyl-CoA + NADP(+) in the intracellular. MNXR22342_i (EC 1.1.1.145), no gene assigned.
- 3 H(+) + NADP(+) + divinyl protochlorophyllide a ⇌ NADPH + 131-oxo-magnesium-protoporphyrin IX 13-monomethyl ester in the intracellular. MNXR37828_i (EC 1.14.13.-), no gene assigned.
- 3 H(+) + NADP(+) + 131-oxo-magnesium-protoporphyrin IX 13-monomethyl ester ⇌ NADPH + 131-hydroxy-magnesium-protoporphyrin IX 13-monomethyl ester in the intracellular. MNXR37827_i (EC 1.14.13.-), no gene assigned.
- H2O + NADPH + magnesium-protoporphyrin IX 13-monomethyl ester ⇌ 3 H(+) + NADP(+) + 131-hydroxy-magnesium-protoporphyrin IX 13-monomethyl ester in the intracellular. MNXR52397_i (EC 1.14.13.-), no gene assigned.
- 2 H(+) + 2 dioxygen + 2 NADPH + L-phenylalanine ⇌ CO(2) + 3 H2O + N-benzylformamide + 2 NADP(+) in the intracellular. MNXR22623_i (EC 1.14.13.124), encoded by MetaCyc_GKF4_2933_MONOMER.
- H(+) + N,N-dihydroxy-L-phenylalaninate ⇌ CO(2) + H2O + N-benzylformamide in the intracellular. MNXR21898_i, no gene assigned.
- N-benzylformamide ⇌ (Z)-phenylacetaldoxime in the intracellular. MNXR21897_i, no gene assigned.
- H(+) + 2 H2O + (Z)-phenylacetaldoxime ⇌ NH4(+) + hydrogen peroxide + phenylacetaldehyde in the intracellular. MNXR63068_i, no gene assigned.
- H(+) + NH4(+) + a 5-oxoprolyl-peptide ⇌ an L-glutaminyl-peptide in the intracellular. MNXR61966_i (EC 2.3.2.5), encoded by MetaCyc_GKF4_722_MONOMER.
- H2O + dioxygen + 5-MeOT ⇌ NH4(+) + hydrogen peroxide + 5-methoxyindoleacetaldehyde in the intracellular. MNXR62280_i (EC 1.4.3.4), encoded by MetaCyc_GKF4_953_MONOMER.
- H(+) + NH4(+) ⇌ NH4(+) in the intracellular. MNXR24226_i, no gene assigned.
- H(+) + H2O + dioxygen + L-phenylalanine ⇌ CO(2) + NH4(+) + hydrogen peroxide + phenylacetaldehyde in the intracellular. MNXR23555_i, encoded by MetaCyc_GKF4_2972_MONOMER.
- 2 H(+) + L-2-amino-3-oxobutanoate ⇌ ammonioacetone + CO(2) in the intracellular. R03758 (EC 1.1.1.103), no gene assigned.
- H(+) + a 2(R)-hydroperoxy fatty acid ⇌ CO(2) + H2O + fatty aldehyde in the intracellular. MNXR63219_i, no gene assigned.
- NADH(2-) + CO(2) + D-ribulose 5-phosphate(2-) ⇌ 6-phosphonatooxy-D-gluconate + NAD(+) in the intracellular. MNXR22552_i (EC 1.1.1.-), no gene assigned.
- H(+) + NADH(2-) + 3-methylbutanal ⇌ isoamylol + NAD(+) in the intracellular. 3-Methylbutanol:NAD(P) oxidoreductase (EC 1.1.1.1, 1.1.1.265), encoded by MetaCyc_GKF4_3439_MONOMER.
- H(+) + NADH(2-) + D-tagaturonate ⇌ D-altronate + NAD(+) in the intracellular. MNXR4977_i (EC 1.1.1.58), no gene assigned.
- H(+) + NADH(2-) + keto-D-fructuronate ⇌ D-mannonate + NAD(+) in the intracellular. MNXR37188_i (EC 1.1.1.57), no gene assigned.
- H(+) + NADH(2-) + lipoamide ⇌ (R)-dihydrolipoamide + NAD(+) in the intracellular. Dihydrolipoamide:NAD+ oxidoreductase (EC 1.8.1.4), encoded by MetaCyc_GKF4_2803_MONOMER.
- phytol + NAD(+) ⇌ phytenal: C20H38O + NADH(2-) + H(+) in the intracellular. RXN66-478, encoded by MetaCyc_GKF4_3439_MONOMER.
- NADH(2-) + H2O ⇌ (6S)-6beta-hydroxy-1,4,5,6-tetrahydronicotinamide adenine dinucleotide in the intracellular. MNXR22348_i, no gene assigned.
- H(+) + NADH(2-) + an [apo BCAA dehydrogenase E2 protein] N6-lipoyl-L-lysine ⇌ an [apo BCAA dehydrogenase E2 protein] N6-dihydrolipoyl-L-lysine + NAD(+) in the intracellular. MNXR22918_i (EC 1.8.1.4), encoded by MetaCyc_GKF4_2803_MONOMER.
- H(+) + NADH(2-) + a [2-oxoglutarate dehydrogenase E2 protein] N6-lipoyl-L-lysine ⇌ a [2-oxoglutarate dehydrogenase E2 protein] N6-dihydrolipoyl-L-lysine + NAD(+) in the intracellular. MNXR22917_i (EC 1.8.1.4), encoded by MetaCyc_GKF4_2803_MONOMER.
- H(+) + NADH(2-) + a [lipoyl-carrier protein] N6-lipoyl-L-lysine ⇌ a [lipoyl-carrier protein] N6-dihydrolipoyl-L-lysine + NAD(+) in the intracellular. MNXR61473_i (EC 1.8.1.4), encoded by MetaCyc_GKF4_2803_MONOMER.
- H(+) + NADH(2-) + 3-methoxy-4-hydroxyphenylglycolaldehyde ⇌ 3-methoxy-4-hydroxyphenylglycol + NAD(+) in the intracellular. MNXR21100_i (EC 1.1.1.1), encoded by MetaCyc_GKF4_3439_MONOMER.
- H(+) + NADH(2-) + ketone ⇌ a secondary alcohol + NAD(+) in the intracellular. Secondary_alcohol:NAD+ oxidoreductase (EC 1.1.1.1, 1.1.1.-), encoded by MetaCyc_GKF4_578_MONOMER or MetaCyc_GKF4_3439_MONOMER.
- 2 H(+) + NADH(2-) + urate ⇌ 9H-xanthine + H2O + NAD(+) in the intracellular. MNXR26379_i (EC 1.17.1.4), encoded by MetaCyc_GKF4_2273_MONOMER.
- H(+) + NADH(2-) + 3-oxodecanoyl-CoA ⇌ (S)-3-hydroxydecanoyl-CoA + NAD(+) in the intracellular. MNXR62610_i (EC 1.1.1.35), encoded by MetaCyc_GKF4_1025_MONOMER.
- H(+) + NADH(2-) + 3-oxohexanoyl-CoA ⇌ (S)-3-hydroxyhexanoyl-CoA + NAD(+) in the intracellular. MNXR62629_i (EC 1.1.1.35), encoded by MetaCyc_GKF4_1025_MONOMER.
- H(+) + NADH(2-) + 4-hydroxybenzoyl-acetyl-CoA ⇌ 3-(4-hydroxyphenyl)-3-hydroxy-propionyl-CoA + NAD(+) in the intracellular. MNXR21331_i (EC 1.1.1.35), encoded by MetaCyc_GKF4_1025_MONOMER.
- H2O + 4-coumaroyl-CoA ⇌ 3-(4-hydroxyphenyl)-3-hydroxy-propionyl-CoA in the intracellular. MNXR21330_i (EC 4.2.1.17), encoded by MetaCyc_GKF4_1626_MONOMER.
- H(+) + NADH(2-) + 3-[(3aS,4S,5R,7aS)-5-hydroxy-7a-methyl-1-oxo-octahydro-1H-inden-4-yl]-3-oxopropanoyl-CoA ⇌ NAD(+) + 3-[(3aS,4S,5R,7aS)-5-hydroxy-7a-methyl-1-oxo-octahydro-1H-inden-4-yl]-3-hydroxypropanoyl-CoA in the intracellular. MNXR22345_i (EC 1.1.1.35), encoded by MetaCyc_GKF4_1025_MONOMER.
- H2O + (2E)-3-[(3aS,4S,5R,7aS)-5-hydroxy-7a-methyl-1-oxo-octahydro-1H-inden-4-yl]prop-2-enoyl-CoA ⇌ 3-[(3aS,4S,5R,7aS)-5-hydroxy-7a-methyl-1-oxo-octahydro-1H-inden-4-yl]-3-hydroxypropanoyl-CoA in the intracellular. MNXR22344_i (EC 4.2.1.-), no gene assigned.
- H(+) + NADH(2-) + 3,22-dioxochol-4-en-24-oyl-CoA ⇌ NAD(+) + 22-hydroxy-3-oxochol-4-en-24-oyl-CoA in the intracellular. MNXR22324_i (EC 1.1.1.35), encoded by MetaCyc_GKF4_1025_MONOMER.
- H(+) + NADH(2-) + 3-methylthiopropanal ⇌ 3-methylthiopropanol + NAD(+) in the intracellular. MNXR22914_i (EC 1.1.1.1), encoded by MetaCyc_GKF4_3439_MONOMER.
- H(+) + NADH(2-) + 3,24-dioxocholest-4-en-26-oyl-CoA ⇌ NAD(+) + 24-hydroxy-3-oxocholest-4-en-26-oyl-CoA in the intracellular. MNXR22320_i (EC 1.1.1.35), encoded by MetaCyc_GKF4_1025_MONOMER.
- H2O + fluoroacetaldehyde + NAD(+) ⇌ 2 H(+) + NADH(2-) + fluoroacetate in the intracellular. fluoroacetaldehyde:NAD+ oxidoreductase (EC 1.2.1.69), no gene assigned.
- NADH(2-) + H2O ⇌ (6R)-6beta-hydroxy-1,4,5,6-tetrahydronicotinamide adenine dinucleotide in the intracellular. MNXR22349_i, no gene assigned.
- NH4(+) + 2 H2O + 3 NAD(+) ⇌ nitrite + 3 NADH(2-) + 4 H(+) in the intracellular. RXN-13854, encoded by MetaCyc_GKF4_2965_MONOMER.
- H(+) + NADH(2-) + a crotonyl-[acp] ⇌ a butyryl-[acp] + NAD(+) in the intracellular. MNXR23948_i (EC 1.3.1.9), encoded by MetaCyc_GKF4_991_MONOMER.
- 2 H(+) + 2-Methyl-4-amino-5-hydroxymethylpyrimidine diphosphate + 2-(2-carboxy-4-methylthiazol-5-yl)ethyl phosphate ⇌ diphosphate(3-) + CO(2) + thiamine(1+) monophosphate(2-) in the intracellular. MNXR62640_i (EC 2.5.1.3), encoded by MetaCyc_GKF4_2332_MONOMER or MetaCyc_GKF4_119_MONOMER.
- a cis-delta7-C26:1-[acp] + a malonyl-[acp] ⇌ a cis-delta9-3-oxo-C28:1-[acp] + CO(2) + holo-[acyl-carrier protein] in the intracellular. MNXR64033_i (EC 2.3.1.41), encoded by MetaCyc_GKF4_1740_MONOMER or MetaCyc_GKF4_2993_MONOMER.
- a cis-delta15-C34:1-[acp] + a malonyl-[acp] ⇌ a cis-delta17-3-oxo-C36:1-[acp] + CO(2) + holo-[acyl-carrier protein] in the intracellular. MNXR64084_i (EC 2.3.1.41), encoded by MetaCyc_GKF4_1740_MONOMER or MetaCyc_GKF4_2993_MONOMER.
- CO(2) + a 3-oxoacyl-[acp] + holo-[acyl-carrier protein] ⇌ a 2,3,4-saturated fatty acyl-[acp] + a malonyl-[acp] in the intracellular. MNXR36837_i (EC 2.3.1.41), encoded by MetaCyc_GKF4_1740_MONOMER or MetaCyc_GKF4_2993_MONOMER.
- a 3-oxo-cis-Δ7-tetradecenoyl-[acp] + CO(2) + holo-[acyl-carrier protein] ⇌ a cis-Δ5-dodecenoyl-[acp] + a malonyl-[acp] in the intracellular. MNXR37315_i (EC 2.3.1.41), encoded by MetaCyc_GKF4_1740_MONOMER or MetaCyc_GKF4_2993_MONOMER.
- H(+) + a trans-Δ3-cis-Δ5-dodecenoyl-[acp] + NADPH ⇌ a cis-Δ5-dodecenoyl-[acp] + NADP(+) in the intracellular. MNXR24132_i (EC 1.3.1.10), no gene assigned.
- H(+) + phenylacetaldehyde + NADPH ⇌ 2-phenylethanol + NADP(+) in the intracellular. MNXR13501_i (EC 1.1.1.-, 1.1.1.1, 1.1.1.90), no gene assigned.
- (4S)-4-hydroxy-2,3,4,5-tetrahydro-(2S)-dipicolinate + NADPH + H(+) ⇌ (S)-2,3,4,5-tetrahydrodipicolinate(2-) + NADP(+) + H2O in the intracellular. RXN-14014, encoded by MetaCyc_GKF4_1434_MONOMER.
- 4 H(+) + 4-coumaroyl-CoA + NADPH + 3 malonyl-CoA ⇌ 4 CoA + 3 CO(2) + isoliquiritigenin + H2O + NADP(+) in the intracellular. MNXR63205_i (EC 2.3.1.170), encoded by MetaCyc_GKF4_3264_MONOMER.
- 3 H(+) + 3 malonyl-CoA + (E)-cinnamoyl-CoA(4-) ⇌ 4 CoA + 4 CO(2) + pinosylvin in the intracellular. MNXR62069_i (EC 2.3.1.146), encoded by MetaCyc_GKF4_3264_MONOMER.
- 3 H(+) + p-dihydrocoumaroyl-CoA + 3 malonyl-CoA ⇌ 4 CoA + 3 CO(2) + phloretin in the intracellular. MNXR62387_i (EC 2.3.1.-), encoded by MetaCyc_GKF4_3264_MONOMER.
- a cis-Δ3-decenoyl-[acp] + a malonyl-[acp] ⇌ a 3-oxo-cis-Δ5-dodecenoyl-[acp] + CO(2) + holo-[acyl-carrier protein] in the intracellular. MNXR37931_i, no gene assigned.
- a cis-delta17-C36:1-[acp] + a malonyl-[acp] ⇌ a cis-delta19-3-oxo-C38:1-[acp] + CO(2) + holo-[acyl-carrier protein] in the intracellular. MNXR64009_i (EC 2.3.1.41), encoded by MetaCyc_GKF4_1740_MONOMER or MetaCyc_GKF4_2993_MONOMER.
- a 3-oxo-petroslinoyl-[acp] + CO(2) + holo-[acyl-carrier protein] ⇌ a Δ4-hexadecenoyl-[acp] + a malonyl-[acp] in the intracellular. MNXR37790_i, no gene assigned.
- a cis-delta11-3-oxo-C30:1-[acp] + CO(2) + holo-[acyl-carrier protein] ⇌ a cis-delta9-C28:1-[acp] + a malonyl-[acp] in the intracellular. MNXR64020_i (EC 2.3.1.41), encoded by MetaCyc_GKF4_1740_MONOMER or MetaCyc_GKF4_2993_MONOMER.
- a cis-delta5-C24:1-[acp] + a malonyl-[acp] ⇌ a cis-delta7-3-oxo-C26:1-[acp] + CO(2) + holo-[acyl-carrier protein] in the intracellular. MNXR64045_i (EC 2.3.1.41), encoded by MetaCyc_GKF4_1740_MONOMER or MetaCyc_GKF4_2993_MONOMER.
- a 3-oxo-cis-vaccenoyl-[acp] + CO(2) + holo-[acyl-carrier protein] ⇌ a palmitoleoyl-[acp] + a malonyl-[acp] in the intracellular. MNXR36778_i (EC 2.3.1.179), no gene assigned.
- CO(2) + a 3-oxo-palmitoyl-[acp] + holo-[acyl-carrier protein] ⇌ a myristoyl-[acp] + a malonyl-[acp] in the intracellular. MNXR37885_i (EC 2.3.1.41), no gene assigned.
- a cis-delta11-C30:1-[acp] + a malonyl-[acp] ⇌ a cis-delta13-3-oxo-C32:1-[acp] + CO(2) + holo-[acyl-carrier protein] in the intracellular. MNXR64034_i (EC 2.3.1.41), encoded by MetaCyc_GKF4_1740_MONOMER or MetaCyc_GKF4_2993_MONOMER.
- H(+) + an octanoyl-[acp] + malonyl-CoA ⇌ CoA + CO(2) + a 3-oxo-decanoyl-[acp] in the intracellular. MNXR63794_i (EC 2.3.1.41), encoded by MetaCyc_GKF4_1740_MONOMER or MetaCyc_GKF4_2993_MONOMER.
- 3 H(+) + 3 malonyl-CoA + (E)-cinnamoyl-CoA(4-) ⇌ 4 CoA + 3 CO(2) + pinocembrin chalcone in the intracellular. MNXR63361_i (EC 2.3.1.-), encoded by MetaCyc_GKF4_3264_MONOMER.
- H(+) + 2-carboxyl-cerotoyl-CoA ⇌ hexacosanoyl-CoA + CO(2) in the intracellular. MNXR64061_i (EC 6.4.1.3), encoded by MetaCyc_GKF4_1775_MONOMER.
- 3 H(+) + 4-coumaroyl-CoA + 3 malonyl-CoA ⇌ 4 CoA + 2',4,4',6'-tetrahydroxychalcone + 3 CO(2) in the intracellular. MNXR62047_i (EC 2.3.1.74), encoded by MetaCyc_GKF4_3264_MONOMER.
- H(+) + 2 malonyl-CoA + isovaleryl-CoA ⇌ 3 CoA + 2 CO(2) + 6-isobutyl-4-hydroxy-2-pyrone in the intracellular. MNXR63397_i (EC 2.3.1.-), encoded by MetaCyc_GKF4_3264_MONOMER.
- H(+) + NADPH + acetoacetyl-CoA ⇌ (R)-3-hydroxybutanoyl-CoA(4-) + NADP(+) in the intracellular. MNXR63284_i (EC 1.1.1.36), encoded by MetaCyc_GKF4_3250_MONOMER.
- H2O + (S)-2,3,4,5-tetrahydrodipicolinate(2-) + succinyl-CoA ⇌ CoA + L-2-succinylamino-6-oxoheptanedioate(3-) in the intracellular. MNXR64196_i (EC 2.3.1.117), encoded by MetaCyc_GKF4_1437_MONOMER.
- diphosphate(3-) + a uridylylated PII protein ⇌ a PII protein + UTP (3-) in the intracellular. MNXR24870_i (EC 2.7.7.59), encoded by MetaCyc_GKF4_903_MONOMER.
- ATP + a tRNA precursor + 2 CTP(3-) ⇌ 3 diphosphate(3-) + a tRNA containing a 3' CCA end in the intracellular. MNXR24844_i (EC 2.7.7.72), encoded by MetaCyc_GKF4_505_MONOMER or MetaCyc_GKF4_2177_MONOMER.
- H(+) + diphosphate(3-) + GTP ⇌ H(+) + guanosine 3'-diphosphate 5'-triphosphate + H2O in the intracellular. MNXR63945_i (EC 3.1.7.2), encoded by MetaCyc_GKF4_2834_MONOMER.
- H(+) + MoO2-molybdopterin cofactor + GTP ⇌ diphosphate(3-) + Mo(VI)-molybdopterin guanine dinucleotide in the intracellular. MNXR63860_i (EC 2.7.7.77), encoded by MetaCyc_GKF4_3491_MONOMER.
- 2 Geranylgeranyl diphosphate ⇌ 2 diphosphate(3-) + all-trans-phytoene in the intracellular. geranylgeranyl-diphosphate:geranylgeranyl-diphosphate geranylgeranyltransferase (EC 2.5.1.-, 2.5.1.99), encoded by MetaCyc_GKF4_797_MONOMER.
- 2 trans,trans,cis-Geranylgeranyl diphosphate ⇌ 2 diphosphate(3-) + 15-cis-phytoene in the intracellular. MNXR62927_i (EC 2.5.1.32), encoded by MetaCyc_GKF4_797_MONOMER.
- plastoquinol-9 + 15,9'-di-cis-phytofluene ⇌ plastoquinone-9 + 15-cis-phytoene in the intracellular. MNXR22014_i (EC 1.3.5.5), encoded by MetaCyc_GKF4_795_MONOMER or MetaCyc_GKF4_796_MONOMER or MetaCyc_GKF4_2253_MONOMER or MetaCyc_GKF4_2255_MONOMER.
- plastoquinol-9 + 9,9',15-tri-cis-zeta-carotene ⇌ plastoquinone-9 + 15,9'-di-cis-phytofluene in the intracellular. MNXR22015_i (EC 1.3.5.5), encoded by MetaCyc_GKF4_795_MONOMER or MetaCyc_GKF4_796_MONOMER or MetaCyc_GKF4_2253_MONOMER or MetaCyc_GKF4_2255_MONOMER.
- 2 plastoquinol-9 + 9,9',15-tri-cis-zeta-carotene ⇌ 2 plastoquinone-9 + 15-cis-phytoene in the intracellular. MNXR21412_i (EC 1.3.5.5), encoded by MetaCyc_GKF4_795_MONOMER or MetaCyc_GKF4_796_MONOMER or MetaCyc_GKF4_2253_MONOMER or MetaCyc_GKF4_2255_MONOMER.
- H(+) + a 1,2-diacylglycerol-3-phosphate + CTP(3-) ⇌ diphosphate(3-) + a CDP-2,3,4-saturated-diacylglycerol in the intracellular. MNXR63932_i (EC 2.7.7.41), encoded by MetaCyc_GKF4_1580_MONOMER.
- 2 diphosphate(3-) + c-di-GMP(2-) ⇌ 2 GTP in the intracellular. GTP:GTP guanylyltransferase (EC 2.7.7.65), encoded by MetaCyc_GKF4_740_MONOMER.
- diphosphate(3-) + AMP + a tRNA 2-thiouridine34 + a [TusE sulfur carrier protein]-L-cysteine ⇌ a tRNA uridine34 + a [TusE sulfur carrier protein]-S-sulfanylcysteine + ATP in the intracellular. MNXR24126_i, encoded by MetaCyc_GKF4_1613_MONOMER.
- diphosphate(3-) + RNA ⇌ RNA + ribonucleoside triphosphate in the intracellular. MNXR14612_i (EC 2.7.7.48, 2.7.7.6), encoded by MetaCyc_GKF4_605_MONOMER or MetaCyc_GKF4_1392_MONOMER or MetaCyc_GKF4_2873_MONOMER or MetaCyc_GKF4_2874_MONOMER.
- RNA + ribonucleoside diphosphate ⇌ RNA + phosphate in the intracellular. MNXR17217_i (EC 2.7.7.56, 2.7.7.8), encoded by MetaCyc_GKF4_505_MONOMER or MetaCyc_GKF4_2177_MONOMER or MetaCyc_GKF4_2772_MONOMER or MetaCyc_GKF4_146_MONOMER.
- H(+) + ATP + ribonucleoside diphosphate ⇌ ribonucleoside triphosphate + ADP in the intracellular. ATP:nucleoside-diphosphate phosphotransferase (EC 2.7.4.6), encoded by MetaCyc_GKF4_2566_MONOMER.
- 4-hydroxybenzoate + all-trans-Heptaprenyl diphosphate ⇌ diphosphate(3-) + 3-heptaprenyl-4-hydroxybenzoate in the intracellular. MNXR63715_i (EC 2.5.1.39), encoded by MetaCyc_GKF4_596_MONOMER.
- H(+) + diphosphate(3-) + 3-decaprenyl-4-hydroxybenzoate ⇌ 4-hydroxybenzoate + all-trans-decaprenyl diphosphate in the intracellular. MNXR56197_i (EC 2.5.1.39), encoded by MetaCyc_GKF4_596_MONOMER.
- 4-hydroxybenzoate + a polyisoprenyl diphosphate ⇌ diphosphate(3-) + a 4-hydroxy-3-polyprenylbenzoate in the intracellular. MNXR21421_i (EC 2.5.1.39), encoded by MetaCyc_GKF4_596_MONOMER.
- H(+) + 2 phosphate ⇌ diphosphate(3-) + H2O in the intracellular. diphosphate phosphohydrolase (EC 3.6.1.1), encoded by MetaCyc_GKF4_1468_MONOMER or MetaCyc_GKF4_3102_MONOMER.
- diphosphate(3-) + AMP + MONOMER0-4166 + phosphate ⇌ carbamoyl phosphate(2-) + EG10487-MONOMER + ATP in the intracellular. MNXR24304_i (EC 2.1.3.-), encoded by MetaCyc_GKF4_3006_MONOMER.
- Dimethylallyl diphosphate + polynucleotide ⇌ diphosphate(3-) + a tRNA containing N6-dimethylallyladenosine in the intracellular. MNXR63935_i (EC 2.5.1.75), encoded by MetaCyc_GKF4_1873_MONOMER.
- diphosphate(3-) + AMP + 3-[(3aS,4S,7aS)-7a-methyl-1,5-dioxo-octahydro-1H-inden-4-yl]propanoyl-CoA ⇌ CoA + ATP + 9,17-dioxo-1,2,3,4,10,19-hexanorandrostan-5-oate in the intracellular. MNXR22341_i (EC 6.2.1.3), no gene assigned.
- H(+) + pyridoxal 5'-phosphate + 4 H2O + phosphate ⇌ NH4(+) + D-glyceraldehyde 3-phosphate + D-ribose 5-phosphate in the intracellular. pyridoxal 5'-phosphate synthase (glutamine hydrolyzing) (EC 4.3.3.6), encoded by MetaCyc_GKF4_451_MONOMER.
- H(+) + pyridoxal 5'-phosphate + 3 H2O + L-glutamate + phosphate ⇌ L-glutamine zwitterion + D-glyceraldehyde 3-phosphate + D-ribose 5-phosphate in the intracellular. pyridoxal 5'-phosphate synthase (glutamine hydrolyzing) (EC 4.3.3.6), encoded by MetaCyc_GKF4_451_MONOMER.
- L-glutamate + N-acetylglutaminylglutamine amide ⇌ L-glutamine zwitterion + N-acetylglutaminylglutamine in the intracellular. MNXR63001_i, encoded by MetaCyc_GKF4_450_MONOMER.
- H(+) + ADP + D-ribose 5-phosphate ⇌ aldehydo-D-ribose + ATP in the intracellular. MNXR62118_i (EC 2.7.1.15), encoded by MetaCyc_GKF4_3427_MONOMER.
- H2O + uridine ⇌ uracil + aldehydo-D-ribose in the intracellular. MNXR6175_i (EC 3.2.2.3), no gene assigned.